One subsystem of AGORA2 Klebsiella pneumoniae UHKPC 52, a genome-scale metabolic model of Klebsiella pneumoniae UHKPC 52, version 2.01: 3 reactions and 5 genes.
Reactions are grouped by the subsystem they have in other AGORA2 strains.

1. Superoxide Dismutase, EC 1.15.1.1
   2 H+ + 2 superoxide → Hydrogen peroxide + O2  (cytoplasm)
   Genes: Y974_RS10055 or Y974_RS21255 or Y974_RS21300

2. hydrogen peroxide reductase (thioredoxin), EC 1.11.1.7
   Hydrogen peroxide + Reduced thioredoxin → 2 H2O + Oxidized thioredoxin  (cytoplasm)
   Genes: Y974_RS09730

3. Hydrogen-Peroxide:Hydrogen-Peroxide Oxidoreductase Ec:1.11.1.6
   2 Hydrogen peroxide → 2 H2O + O2  (cytoplasm)
   Genes: Y974_RS22060 or Y974_RS22060

Genes: Y974_RS10055, Y974_RS21255, Y974_RS21300, Y974_RS09730, Y974_RS22060

Subsystem: ROS detoxification